Galactose metabolism in an organism or community that the file does not name
Subsystem of TEST_PS_utrecht_gapfilled_RCH2-galactose (NJPBioInfoProjects/bf768_final_project_psimiae_database), a genome-scale metabolic model of an organism or community that the file does not name. It holds 3 reactions.
The model file names no subsystems; reactions are grouped by the subsystem or pathway that their identifiers have in BiGG, VMH, KEGG or MetaCyc, so a group may be only a fragment of its pathway.

1. ATP:D-galactose 1-phosphotransferase, EC 2.7.1.6
   Galactose + ATP -> D-Galactose 1-phosphate + H+ + ADP  (cytosol)

2. UDPglucose:alpha-D-galactose-1-phosphate uridylyltransferase, EC 2.7.7.12
   D-Galactose 1-phosphate + UDP-glucose -> Glucose-1-phosphate + UDP-galactose  (cytosol)

3. UDPglucose 4-epimerase, EC 5.1.3.2
   UDP-galactose -> UDP-glucose  (cytosol)